Urea cycle in Enterococcus faecalis T14
Subsystem of AGORA2 Enterococcus faecalis T14, a genome-scale metabolic model of Enterococcus faecalis T14, version 2.01. It holds 4 reactions and 1 gene.

1. L-Glutamate 5-Semialdehyde Dehydratase (Spontaneous) (G5SADs)
   L-Glutamate 5-semialdehyde -> 1-Pyrroline-5-carboxylate + H2O + H+  (cytosol)

2. ornithine carbamoyltransferase (OCBT), EC 2.1.3.3
   Carbamoyl phosphate + Ornithine <-> L-citrulline + H+ + phosphate  (cytosol)
   Genes: 1158626.3.150_21.peg

3. Ornithine Decarboxylase (ORNDC), EC 4.1.1.17
   H+ + Ornithine -> CO2 + Putrescine  (cytosol)

4. Spermidine Synthase (SPMS), EC 2.5.1.16
   S-Adenosylmethioninamine + Putrescine -> 5-Methylthioadenosine + H+ + Spermidine  (cytosol)